Pyruvate metabolism in Saccharomyces cerevisiae S288C
Subsystem of imm904_new (hongzhonglu/Unified_Yeast_GEMs_Database), a genome-scale metabolic model of Saccharomyces cerevisiae S288C. It holds 19 reactions and 26 genes.
The model file names no subsystems; reactions are grouped by the subsystem or pathway that their identifiers have in BiGG, VMH, KEGG or MetaCyc, so a group may be only a fragment of its pathway.

1. acetyl CoA synthetase, EC 6.2.1.1
   Acetate + ATP + CoA -> Acetyl CoA + AMP + Diphosphate  (cytosol)
   Genes: ACS2

2. acetyl CoA synthetase, EC 6.2.1.1
   Acetate + ATP + CoA -> Acetyl CoA + AMP + Diphosphate  (peroxisome)
   Genes: ACS1

3. L alanine transaminase mitochondrial, EC 2.6.1.2
   2 Oxoglutarate + L Alanine <-> L Glutamate + Pyruvate  (mitochondria)
   Genes: ALT1

4. alcohol dehydrogenase reverse rxn acetaldehyde ethanol mitochondrial, EC 1.1.1.1, 1.1.1.71
   Acetaldehyde + H + Nicotinamide adenine dinucleotide reduced -> Ethanol + NAD+  (mitochondria)
   Genes: ADH3

5. aldehyde dehydrogenase acetylaldehyde NADP mitochondrial, EC 1.2.1.-, 1.2.1.4, 1.2.1.5
   Acetaldehyde + H2O + NADP+ -> Acetate + 2 H + Nicotinamide adenine dinucleotide phosphate reduced  (mitochondria)
   Genes: ALD5 or ALD4

6. acetyl CoA synthetase, EC 6.2.1.1
   Acetate + ATP + CoA -> Acetyl CoA + AMP + Diphosphate  (mitochondria)
   Genes: ACS1

7. acetyl CoA hydrolase mitochondrial irreversible, EC 3.1.2.1
   Acetyl CoA + H2O -> Acetate + CoA + H  (mitochondria)
   Genes: ACH1

8. homocitrate synthase
   Acetyl CoA + 2 Oxoglutarate + H2O -> CoA + H + 2 Hydroxybutane 1 2 4 tricarboxylate  (mitochondria)

9. glycine cleavage complex lipoamide mitochondrial, EC 1.8.1, 1.8.1.4
   Dihydrolipoamide + NAD+ <-> H + Lipoamide + Nicotinamide adenine dinucleotide reduced  (mitochondria)
   Genes: GCV1 and GCV2 and GCV3 and LPD1

10. hydroxyacylglutathione hydrolase mitochondrial, EC 3.1.2.6
   H2O + R S Lactoylglutathione -> Reduced glutathione + H + D Lactate  (mitochondria)
   Genes: GLO4

11. D lactate dehydrogenase mitochondrial
   2 Ferricytochrome c + D Lactate -> 2 Ferrocytochrome c + Pyruvate  (mitochondria)
   Genes: (CYC1 and DLD2) or (CYC7 and DLD2)

12. homocitrate synthase
   Acetyl CoA + 2 Oxoglutarate + H2O -> CoA + H + 2 Hydroxybutane 1 2 4 tricarboxylate  (nucleus)
   Genes: LYS21 or LYS20

13. L Lactate dehydrogenase cytosolicmitochondrial
   2 Ferricytochrome c [mitochondria] + L Lactate [cytosol] -> 2 Ferrocytochrome c [mitochondria] + Pyruvate [cytosol]
   Genes: (CYB2 and CYC7) or (CYB2 and CYC1)

14. pyruvate decarboxylase, EC 4.1.1.1
   H + Pyruvate -> Acetaldehyde + CO2  (cytosol)
   Genes: PDC6 or PDC5 or PDC1

15. alcohol dehydrogenase reverse rxn acetaldehyde ethanol, EC 1.1.1.1, 1.1.1.71
   Acetaldehyde + H + Nicotinamide adenine dinucleotide reduced -> Ethanol + NAD+  (cytosol)
   Genes: ADH1 or ADH4 or ADH5

16. alcohol dehydrogenase ethanol, EC 1.1.1.1, 1.1.1.71
   Ethanol + NAD+ <-> Acetaldehyde + H + Nicotinamide adenine dinucleotide reduced  (cytosol)
   Genes: SFA1

17. pyruvate decarboxylase acetoin forming
   Acetaldehyde + H + Pyruvate -> R Acetoin + CO2  (cytosol)
   Genes: PDC1 or PDC6 or PDC5

18. malic enzyme NAD mitochondrial, EC 1.1.1.38, 1.1.1.39
   L Malate + NAD+ -> CO2 + Nicotinamide adenine dinucleotide reduced + Pyruvate  (mitochondria)
   Genes: MAE1

19. malic enzyme NADP mitochondrial, EC 1.1.1.40
   L Malate + NADP+ -> CO2 + Nicotinamide adenine dinucleotide phosphate reduced + Pyruvate  (mitochondria)
   Genes: MAE1

Genes: ACH1, ACS2, ACS1, ALT1, ADH1, ADH4, ADH5, ADH3, SFA1, ALD5, ALD4, CYC1, DLD2, CYC7, GCV1, GCV2, GCV3, LPD1, GLO4, LYS21, LYS20, CYB2, MAE1, PDC6, PDC5, PDC1